C5-Branched dibasic acid metabolism in Phycisphaera mikurensis (strain NBRC 102666 / KCTC 22515 / FYK2301M01)
Subsystem of Path2Models BMID000000140333, a genome-scale metabolic model of Phycisphaera mikurensis (strain NBRC 102666 / KCTC 22515 / FYK2301M01). It holds 5 reactions and 7 genes.
The model assigns no subsystems; reactions are grouped by the KEGG pathway of their KEGG reaction, so a group may be only a fragment of its pathway. Arrows are two-way because the pipeline did not curate directions.

1. R03898 (MNXR15483_i), EC 4.2.1.35
   H2O + citraconate(2-) <-> D-erythro-3-methylmalate(2-)  (intracellular)
   Genes: PSMK_07180 or PSMK_18430
   KEGG R03898

2. (2R,3S)-3-methylmalate:NAD+ oxidoreductase (MNXR14719_i), EC 1.1.1.85, 1.1.1.n5
   NADH(2-) + CO(2) + 2-oxobutanoate <-> D-erythro-3-methylmalate(2-) + NAD(+)  (intracellular)
   Genes: PSMK_29260
   KEGG R00994

3. (R)-2-Methylmalate hydro-lyase (MNXR7636_i), EC 4.2.1.35
   H2O + citraconate(2-) <-> D-citramalate(2-)  (intracellular)
   Genes: PSMK_07180 or PSMK_18430
   KEGG R03896

4. pyruvate:pyruvate acetaldehydetransferase (decarboxylating) (MNXR392_i), EC 2.2.1.6, 4.1.3.18
   H(+) + 2 pyruvate <-> CO(2) + 2-acetyllactate  (intracellular)
   Genes: PSMK_18950 or PSMK_22900
   KEGG R00006, R00226

5. Itaconate:CoA ligase (ADP-forming) (MNXR3139_i), EC 6.2.1.5
   CoA + itaconate(2-) + ATP <-> itaconyl-CoA(5-) + ADP + phosphate  (intracellular)
   Genes: PSMK_22310 or PSMK_22870
   KEGG R02404

Genes: PSMK_07180, PSMK_18430, PSMK_29260, PSMK_18950, PSMK_22900, PSMK_22310, PSMK_22870